Bacterial chemotaxis - Klebsiella pneumoniae subsp. pneumoniae 1084 (serotype K1)
KEGG pathway kpp02030
Organism: Klebsiella pneumoniae subsp. pneumoniae 1084 (serotype K1) (Prokaryotes > Bacteria > Enterobacteria > Klebsiella)
Genes are placed on KEGG's reference pathway by orthology. The organism may not use every step.
Class: Cellular Processes > Cell motility

Interactions and regulation (reference wiring, genes placed by orthology):
  Maltose activates A79E_4769 [malE].
  D-Ribose activates A79E_4703 [rbsB] group (A79E_4703 [rbsB], A79E_2505 [rbsB], A79E_5034 [rbsB], A79E_3599 [rbsB]).
  D-Galactose activates A79E_1516 [mglB].
  Dipeptide activates A79E_0217 [dppA]/A79E_2331 [dppA].

Genes:
  A79E_4769: Substrate binding periplasmic protein MalE [K10108]
  A79E_4703: Ribose ABC transport system, periplasmic ribose-binding protein RbsB [K10439]
  A79E_2505: Ribose ABC transporter, periplasmic ribose-binding protein RbsB [K10439]
  A79E_5034: Ribose ABC transport system, periplasmic ribose-binding protein RbsB [K10439]
  A79E_3599: ABC-type sugar transport system, periplasmic component [K10439]
  A79E_1516: MglB [K10540]
  A79E_0217: Dipeptide-binding ABC transporter, periplasmic substrate-binding component [K12368]
  A79E_2331: Dipeptide-binding ABC transporter, periplasmic substrate-binding component [K12368]
